Citrate cycle (TCA cycle) in Alistipes indistinctus
Subsystem of 626932.0 (lanl/friendlyNets), a genome-scale metabolic model of Alistipes indistinctus. It holds 11 reactions and 13 genes.
The model file names no subsystems; reactions are grouped by the subsystem or pathway that their identifiers have in BiGG, VMH, KEGG or MetaCyc, so a group may be only a fragment of its pathway.

- ATP + Pyruvate + H2CO3 => ADP + Phosphate + Oxaloacetate + H+ in the cytosol. Pyruvate:carbon-dioxide ligase (ADP-forming) (EC 6.4.1.1), encoded by BCG53173.1.
- L-Malate + NAD <=> NADH + Oxaloacetate + H+ in the cytosol. (S)-malate:NAD+ oxidoreductase (EC 1.1.1.299, 1.1.1.37), encoded by BCG53726.1 or BCG54384.1.
- H2O + Acetyl-CoA + Oxaloacetate => CoA + H+ + Citrate in the cytosol. acetyl-CoA:oxaloacetate C-acetyltransferase (thioester-hydrolysing) (EC 2.3.3.1, 2.3.3.16, 2.3.3.3), encoded by BCG53658.1.
- Citrate <=> H2O + cis-Aconitate in the cytosol. citrate hydro-lyase (cis-aconitate-forming) (EC 4.2.1.3, 4.2.1.4), encoded by BCG53550.1.
- Isocitrate <=> cis-Aconitate + H2O in the cytosol. isocitrate hydro-lyase (cis-aconitate-forming) (EC 4.2.1.3), encoded by BCG53550.1.
- L-Malate <=> H2O + Fumarate in the cytosol. (S)-malate hydro-lyase (fumarate-forming) (EC 4.2.1.2), encoded by BCG54916.1.
- Isocitrate + NADP <=> NADPH + H+ + Oxalosuccinate in the cytosol. Isocitrate:NADP+ oxidoreductase (decarboxylating) (EC 1.1.1.42), encoded by BCG53657.1.
- Oxalosuccinate + H+ => 2-Oxoglutarate + CO2 in the cytosol. oxalosuccinate carboxy-lyase (2-oxoglutarate-forming) (EC 1.1.1.42, 4.1.1.-), encoded by BCG53657.1.
- 2-Oxoglutarate + TPP + H+ => CO2 + 3-Carboxy-1-hydroxypropyl-ThPP in the cytosol. 2-Oxoglutarate:Thiamin diphosphate 2-oxidoreductase(decarboxylating (EC 1.2.4.2), encoded by BCG54390.1 or BCG53210.1.
- Lipoamide + 3-Carboxy-1-hydroxypropyl-ThPP <=> TPP + S-Succinyldihydrolipoamide in the cytosol. 3-Carboxy-1-hydroxypropyl-ThPP:lipoamde (EC 1.2.4.2), encoded by BCG54390.1 or BCG53210.1.
- CoA + 2-Oxoglutarate + 2 Oxidizedferredoxin => CO2 + H+ + Succinyl-CoA + 2 Reducedferredoxin in the cytosol. 2-oxoglutarate:ferredoxin oxidoreductase (decarboxylating) (EC 1.2.7.3), encoded by BCG55324.1 or BCG55322.1 or BCG55323.1 or BCG55321.1.